Organism: Homo sapiens
Category: Metabolite Pathway / Metabolic

Summary
A triglyceride (TG, triacylglycerol, TAG, or triacylglyceride) is an ester derived from glycerol and three fatty acids. Triglycerides are the main constituents of body fat in humans and other animals, as well as vegetable fat. They are also present in the blood to enable the bidirectional transference of adipose fat and blood glucose from the liver, and are a major component of human skin oils. (Wikipedia) De novo biosynthesis of triglycerides is also known as the phosphatidic acid pathway, and it is mainly associated with the liver and adipose tissue. All membrane-localized enzymes are coloured dark green in the image. First, dihydroxyacetone phosphate (or glycerone phosphate) from glycolysis is used by the cytosolic enzyme glycerol-3-phosphate dehydrogenase [NAD(+)] to synthesize sn-glycerol 3-phosphate. Second, the mitochondrial outer membrane enzyme glycerol-3-phosphate acyltransferase esterifies an acyl-group to the sn-1 position of sn-glycerol 3-phosphate to form 1-acyl-sn-glycerol 3-phosphate (lysophosphatidic acid or LPA). The next three steps are localized to the endoplasmic reticulum membrane. The enzyme 1-acyl-sn-glycerol-3-phosphate acyltransferase converts LPA into phosphatidic acid (1,2-diacyl-sn-glycerol 3-phosphate) by esterifying an acyl-group to the sn-2 position of the glycerol backbone. Next, magnesium-dependent phosphatidate phosphatase catalyzes the conversion of phosphatidic acid into diacylglycerol. Last, the enzyme diacylglycerol O-acyltransferase synthesizes triacylglycerol from diacylglycerol and a fatty acyl-CoA.

Reactions
1. NADH + Dihydroxyacetone phosphate + Hydrogen Ion => NAD + Glycerol 3-phosphate; enzyme: Glycerol-3-phosphate dehydrogenase [NAD(+)], cytoplasmic (GPD1)
2. Decanoyl-CoA + Glycerol 3-phosphate => Coenzyme A + LPA(10:0/0:0); enzyme: Glycerol-3-phosphate acyltransferase 1, mitochondrial (GPAM)
3. LPA(10:0/0:0) + Isotetradecanoyl-CoA => Coenzyme A + PA(10:0/i-14:0); enzyme: 1-acyl-sn-glycerol-3-phosphate acyltransferase alpha (AGPAT1)
4. Water + PA(10:0/i-14:0) => DG(10:0/i-14:0/0:0) + Phosphate; enzyme: Phosphatidate phosphatase LPIN1 (LPIN1)
5. DG(10:0/i-14:0/0:0) + Docosanoyl-CoA => TG(10:0/i-14:0/22:0) + Coenzyme A; enzyme: Diacylglycerol O-acyltransferase 1 (DGAT1)

Linked pathways
Glycolysis via Dihydroxyacetone phosphate

Proteins
Glycerol-3-phosphate acyltransferase 1, mitochondrial (GPAM, Q9HCL2); Glycerol-3-phosphate dehydrogenase [NAD(+)], cytoplasmic (GPD1, P21695); 1-acyl-sn-glycerol-3-phosphate acyltransferase alpha (AGPAT1, Q99943); Diacylglycerol O-acyltransferase 1 (DGAT1, O75907); Phosphatidate phosphatase LPIN1 (LPIN1, Q14693)

Metabolites
Coenzyme A; DG(10:0/i-14:0/0:0); Decanoyl-CoA; Dihydroxyacetone phosphate; Docosanoyl-CoA; Glycerol 3-phosphate; Hydrogen Ion; Isotetradecanoyl-CoA; LPA(10:0/0:0); NAD; NADH; PA(10:0/i-14:0); Phosphate; TG(10:0/i-14:0/22:0); Water

References
PMID 18238778, PMID 21873652, PMID 16214399, PMID 8944226, PMID 24549054, PMID 7772607, PMID 14702039, PMID 17974005

Pathway: De Novo Triacylglycerol Biosynthesis TG(10:0/i-14:0/22:0) (SMP0032130, PW033029)